# Aminoacyl-tRNA biosynthesis - Haloarcula marismortui ATCC 43049
KEGG pathway hma00970
Organism: Haloarcula marismortui ATCC 43049 (Prokaryotes > Archaea > Methanobacteriota > Haloarcula)
Derived from the reference map by orthology, which does not show that the pathway is active here.
Class: Genetic Information Processing > Translation

Reactions:
  L-Tyrosine => L-Tyrosyl-tRNA(Tyr). ATP + L-Tyrosine + tRNA(Tyr) <=> AMP + Diphosphate + L-Tyrosyl-tRNA(Tyr) (R02918, EC 6.1.1.1). Catalysed by tyrosyl-tRNA synthetase: tyrS (rrnAC0543).
  L-Alanine => L-Alanyl-tRNA. ATP + L-Alanine + tRNA(Ala) <=> AMP + Diphosphate + L-Alanyl-tRNA (R03038, EC 6.1.1.7). Catalysed by alanyl-tRNA synthetase: alaS1 (rrnAC2561), alaS2 (rrnAC0517).
  L-Arginine => L-Arginyl-tRNA(Arg). ATP + L-Arginine + tRNA(Arg) <=> AMP + Diphosphate + L-Arginyl-tRNA(Arg) (R03646, EC 6.1.1.19). Catalysed by arginyl-tRNA synthetase: argS (rrnAC3169).
  L-Aspartate => L-Aspartyl-tRNA(Asn). ATP + L-Aspartate + tRNA(Asn) <=> AMP + Diphosphate + L-Aspartyl-tRNA(Asn) (R03647, EC 6.1.1.23). Catalysed by nondiscriminating aspartyl-tRNA synthetase: aspS (rrnAC1657).
  L-Asparaginyl-tRNA(Asn) => L-Aspartyl-tRNA(Asn). L-Asparaginyl-tRNA(Asn) + L-Glutamate + Orthophosphate + ADP <=> L-Aspartyl-tRNA(Asn) + L-Glutamine + ATP + H2O (R04212, EC 6.3.5.6). Catalysed by aspartyl-tRNA(Asn)/glutamyl-tRNA(Gln) amidotransferase subunit A: gatA1 (rrnAC1355); aspartyl-tRNA(Asn)/glutamyl-tRNA(Gln) amidotransferase subunit B: gatB (rrnAC1642); aspartyl-tRNA(Asn)/glutamyl-tRNA(Gln) amidotransferase subunit C: gatC (rrnAC1356).
  L-Cysteine => L-Cysteinyl-tRNA(Cys). ATP + L-Cysteine + tRNA(Cys) <=> AMP + Diphosphate + L-Cysteinyl-tRNA(Cys) (R03650, EC 6.1.1.16). Catalysed by cysteinyl-tRNA synthetase: cysS (rrnAC1292).
  Glutaminyl-tRNA => L-Glutamyl-tRNA(Gln). Glutaminyl-tRNA + L-Glutamate + Orthophosphate + ADP <=> L-Glutamyl-tRNA(Gln) + L-Glutamine + ATP + H2O (R03905, EC 6.3.5.7). Catalysed by aspartyl-tRNA(Asn)/glutamyl-tRNA(Gln) amidotransferase subunit A: gatA1; aspartyl-tRNA(Asn)/glutamyl-tRNA(Gln) amidotransferase subunit B: gatB; aspartyl-tRNA(Asn)/glutamyl-tRNA(Gln) amidotransferase subunit C: gatC; glutamyl-tRNA(Gln) amidotransferase subunit E: gatE (rrnAC0023); glutamyl-tRNA(Gln) amidotransferase subunit D: asbA (rrnAC3442).
  Glycine => Glycyl-tRNA(Gly). ATP + Glycine + tRNA(Gly) <=> AMP + Diphosphate + Glycyl-tRNA(Gly) (R03654, EC 6.1.1.14). Catalysed by glycyl-tRNA synthetase: glyS (rrnAC2701).
  L-Histidine => L-Histidyl-tRNA(His). ATP + L-Histidine + tRNA(His) <=> AMP + Diphosphate + L-Histidyl-tRNA(His) (R03655, EC 6.1.1.21). Catalysed by histidyl-tRNA synthetase: hisS (rrnAC3183).
  L-Isoleucine => L-Isoleucyl-tRNA(Ile). ATP + L-Isoleucine + tRNA(Ile) <=> AMP + Diphosphate + L-Isoleucyl-tRNA(Ile) (R03656, EC 6.1.1.5). Catalysed by isoleucyl-tRNA synthetase: ileS (rrnAC2634).
  L-Leucine => L-Leucyl-tRNA. ATP + L-Leucine + tRNA(Leu) <=> AMP + Diphosphate + L-Leucyl-tRNA (R03657, EC 6.1.1.4). Catalysed by leucyl-tRNA synthetase: leuS1 (rrnAC2650), leuS2 (rrnAC2947).
  L-Lysine => L-Lysyl-tRNA. ATP + L-Lysine + tRNA(Lys) <=> AMP + Diphosphate + L-Lysyl-tRNA (R03658, EC 6.1.1.6). Catalysed by lysyl-tRNA synthetase, class I: lysS (rrnAC3173).
  L-Methionine => L-Methionyl-tRNA. ATP + L-Methionine + tRNA(Met) <=> AMP + Diphosphate + L-Methionyl-tRNA (R03659, EC 6.1.1.10). Catalysed by methionyl-tRNA synthetase: metS (rrnAC1800).
  L-Phenylalanine => L-Phenylalanyl-tRNA(Phe). ATP + L-Phenylalanine + tRNA(Phe) <=> AMP + Diphosphate + L-Phenylalanyl-tRNA(Phe) (R03660, EC 6.1.1.20). Catalysed by phenylalanyl-tRNA synthetase alpha chain: pheS (rrnAC2966); phenylalanyl-tRNA synthetase beta chain: pheT (rrnAC2967).
  L-Proline => L-Prolyl-tRNA(Pro). ATP + L-Proline + tRNA(Pro) <=> AMP + Diphosphate + L-Prolyl-tRNA(Pro) (R03661, EC 6.1.1.15). Catalysed by prolyl-tRNA synthetase: proS (rrnAC0166).
  L-Serine => L-Seryl-tRNA(Ser). ATP + L-Serine + tRNA(Ser) <=> AMP + Diphosphate + L-Seryl-tRNA(Ser) (R03662, EC 6.1.1.11). Catalysed by seryl-tRNA synthetase: serS (rrnAC2808).
  L-Threonine => L-Threonyl-tRNA(Thr). ATP + L-Threonine + tRNA(Thr) <=> AMP + Diphosphate + L-Threonyl-tRNA(Thr) (R03663, EC 6.1.1.3). Catalysed by threonyl-tRNA synthetase: thrS (rrnAC3462).
  L-Tryptophan => L-Tryptophanyl-tRNA(Trp). ATP + L-Tryptophan + tRNA(Trp) <=> AMP + Diphosphate + L-Tryptophanyl-tRNA(Trp) (R03664, EC 6.1.1.2). Catalysed by tryptophanyl-tRNA synthetase: trpS (rrnAC2965).
  L-Valine => L-Valyl-tRNA(Val). ATP + L-Valine + tRNA(Val) <=> AMP + Diphosphate + L-Valyl-tRNA(Val) (R03665, EC 6.1.1.9). Catalysed by valyl-tRNA synthetase: valS (rrnAC1729).
  L-Aspartate => L-Aspartyl-tRNA(Asp). tRNA(Asp) + L-Aspartate + ATP <=> L-Aspartyl-tRNA(Asp) + Diphosphate + AMP (R05577, EC 6.1.1.23). Catalysed by nondiscriminating aspartyl-tRNA synthetase: aspS.
  L-Glutamate => L-Glutamyl-tRNA(Glu). tRNA(Glu) + L-Glutamate + ATP <=> L-Glutamyl-tRNA(Glu) + Diphosphate + AMP (R05578, EC 6.1.1.17). Catalysed by glutamyl-tRNA synthetase: gltX (rrnAC0085).
  L-Serine => L-Seryl-tRNA(Sec). ATP + L-Serine + tRNA(Sec) <=> AMP + Diphosphate + L-Seryl-tRNA(Sec) (R08218, EC 6.1.1.11). Catalysed by seryl-tRNA synthetase: serS.

Other genes on the map:
  trn32: tRNA-Ala [K14218]
  trn18: tRNA-Ala [K14218]
  trn42: tRNA-Ala [K14218]
  trn29: tRNA-Arg [K14219]
  trn26: tRNA-Arg [K14219]
  trn5: tRNA-Arg [K14219]
  trn16: tRNA-Arg [K14219]
  trn39: tRNA-Arg [K14219]
  trn28: tRNA-Asn [K14220]
  trn33: tRNA-Asp [K14221]
  trn34: tRNA-Asp [K14221]
  trn43: tRNA-Cys [K14222]
  trn38: tRNA-Gln [K14223]
  trn24: tRNA-Gln [K14223]
  trn10: tRNA-Glu [K14224]
  trn14: tRNA-Glu [K14224]
  trn6: tRNA-Gly [K14225]
  trn21: tRNA-Gly [K14225]
  trn36: tRNA-Gly [K14225]
  trn40: tRNA-His [K14226]
  trn47: tRNA-Ile [K14227]
  trn46: tRNA-Leu [K14228]
  trn11: tRNA-Leu [K14228]
  trn12: tRNA-Leu [K14228]
  trn2: tRNA-Leu [K14228]
  trn13: tRNA-Leu [K14228]
  trn8: tRNA-Lys [K14229]
  trn44: tRNA-Lys [K14229]
  trn49: tRNA-Lys [K14229]
  trn27: tRNA-Met [K14230]
  trn48: tRNA-Met [K14230]
  trn22: tRNA-Met [K14230]
  trn31: tRNA-Phe [K14231]
  trn45: tRNA-Pro [K14232]
  trn41: tRNA-Pro [K14232]
  trn7: tRNA-Pro [K14232]
  trn4: tRNA-Ser [K14233]
  trn1: tRNA-Ser [K14233]
  trn37: tRNA-Ser [K14233]
  trn23: tRNA-Ser [K14233]
  trn35: tRNA-Thr [K14234]
  trn17: tRNA-Thr [K14234]
  trn3: tRNA-Thr [K14234]
  trn9: tRNA-Trp [K14235]
  trn15: tRNA-Trp [K14235]
  trn25: tRNA-Tyr [K14236]
  trn20: tRNA-Val [K14237]
  trn30: tRNA-Val [K14237]
  trn19: tRNA-Val [K14237]
